Organism: Rattus norvegicus
Category: Metabolic
Propagated by homology from PW025575

Description
A triglyceride (TG, triacylglycerol, TAG, or triacylglyceride) is an ester derived from glycerol and three fatty acids. Triglycerides are the main constituents of body fat in humans and other animals, as well as vegetable fat. They are also present in the blood to enable the bidirectional transference of adipose fat and blood glucose from the liver, and are a major component of human skin oils. (Wikipedia) De novo biosynthesis of triglycerides is also known as the phosphatidic acid pathway, and it is mainly associated with the liver and adipose tissue. All membrane-localized enzymes are coloured dark green in the image. First, dihydroxyacetone phosphate (or glycerone phosphate) from glycolysis is used by the cytosolic enzyme glycerol-3-phosphate dehydrogenase [NAD(+)] to synthesize sn-glycerol 3-phosphate. Second, the mitochondrial outer membrane enzyme glycerol-3-phosphate acyltransferase esterifies an acyl-group to the sn-1 position of sn-glycerol 3-phosphate to form 1-acyl-sn-glycerol 3-phosphate (lysophosphatidic acid or LPA). The next three steps are localized to the endoplasmic reticulum membrane. The enzyme 1-acyl-sn-glycerol-3-phosphate acyltransferase converts LPA into phosphatidic acid (1,2-diacyl-sn-glycerol 3-phosphate) by esterifying an acyl-group to the sn-2 position of the glycerol backbone. Next, magnesium-dependent phosphatidate phosphatase catalyzes the conversion of phosphatidic acid into diacylglycerol. Last, the enzyme diacylglycerol O-acyltransferase synthesizes triacylglycerol from diacylglycerol and a fatty acyl-CoA.

Proteins
Glycerol-3-phosphate dehydrogenase [NAD(+)], cytoplasmic (Gpd1, Q5I0F4)

Metabolites
Arachidonyl-CoA; Clupanodonoyl-CoA; Coenzyme A; DG(18:3(6Z,9Z,12Z)/22:5(7Z,10Z,13Z,16Z,19Z)/0:0); Dihydroxyacetone phosphate; Glycerol 3-phosphate; Hydrogen Ion; LysoPA(18:3(6Z,9Z,12Z)/0:0); NAD; NADH; PA(18:3(6Z,9Z,12Z)/22:5(7Z,10Z,13Z,16Z,19Z)); Phosphate; TG(18:3(6Z,9Z,12Z)/22:5(7Z,10Z,13Z,16Z,19Z)/20:4(5Z,8Z,11Z,14Z)); Water; γ-Linolenoyl-CoA

Reactions among these elements
1. Dihydroxyacetone phosphate + NADH => Glycerol 3-phosphate + NAD; catalyst: Glycerol-3-phosphate dehydrogenase [NAD(+)], cytoplasmic
2. γ-Linolenoyl-CoA + Glycerol 3-phosphate => Coenzyme A + LysoPA(18:3(6Z,9Z,12Z)/0:0); catalyst: Glycerol-3-phosphate acyltransferase (Gpat2)
3. LysoPA(18:3(6Z,9Z,12Z)/0:0) + Clupanodonoyl-CoA => Coenzyme A + PA(18:3(6Z,9Z,12Z)/22:5(7Z,10Z,13Z,16Z,19Z)); catalyst: 1-Acyl-sn-glycerol-3-phosphate acyltransferase
4. PA(18:3(6Z,9Z,12Z)/22:5(7Z,10Z,13Z,16Z,19Z)) + Water => DG(18:3(6Z,9Z,12Z)/22:5(7Z,10Z,13Z,16Z,19Z)/0:0) + Phosphate; catalyst: Phosphatidate phosphatase
5. DG(18:3(6Z,9Z,12Z)/22:5(7Z,10Z,13Z,16Z,19Z)/0:0) + Arachidonyl-CoA => TG(18:3(6Z,9Z,12Z)/22:5(7Z,10Z,13Z,16Z,19Z)/20:4(5Z,8Z,11Z,14Z)) + Coenzyme A; catalyst: Diacylglycerol O-acyltransferase

Pathway: De Novo Triacylglycerol Biosynthesis TG(18:3(6Z,9Z,12Z)/22:5(7Z,10Z,13Z,16Z,19Z)/20:4(5Z,8Z,11Z,14Z)) (PW174965)